# Oxidative Phosphorylation (SMP0440976)

Organism: Escherichia coli O103:H2 str. 12009
Category: Metabolite Pathway / Metabolic
Propagated by homology from SMP0000936

## Summary
The process of oxidative phosphorylation involves multiple interactions of ubiquinone with succinic acid, resulting in a fumaric acid and ubiquinol. Ubiquinone interacts with succinic acid through a succinate:quinone oxidoreductase resulting in a fumaric acid an ubiquinol. This enzyme has various cofactors, ferroheme b, 2FE-2S, FAD, and 3Fe-4S iron-sulfur cluster. Then 2 ubiquinol interact with oxygen and 4 hydrogen ion through a cytochrome bd-I terminal oxidase resulting in a 4 hydrogen ion transferred into the periplasmic space, 2 water returned into the cytoplasm and 2 ubiquinone, which stay in the inner membrane. The ubiquinone interacts with succinic acid through a succinate:quinone oxidoreductase resulting in a fumaric acid an ubiquinol. Then 2 ubiquinol interacts with oxygen and 4 hydrogen ion through a cytochrome bd-II terminal oxidase resulting in a 4 hydrogen ion transferred into the periplasmic space, 2 water returned into the cytoplasm and 2 ubiquinone, which stay in the inner membrane. The ubiquinone interacts with succinic acid through a succinate:quinone oxidoreductase resulting in a fumaric acid an ubiquinol. The 2 ubiquinol interact with oxygen and 8 hydrogen ion through a cytochrome bo terminal oxidase resulting in a 8 hydrogen ion transferred into the periplasmic space, 2 water returned into the cytoplasm and 2 ubiquinone, which stays in the inner membrane. The ubiquinone then interacts with 5 hydrogen ion through a NADH dependent ubiquinone oxidoreductase I resulting in NAD, hydrogen ion released into the periplasmic space and an ubiquinol. The ubiquinol is then processed reacting with oxygen, and 4 hydrogen through a ion cytochrome bd-I terminal oxidase resulting in 4 hydrogen ions released into the periplasmic space, 2 water molecules into the cytoplasm and 2 ubiquinones. The ubiquinone then interacts with 5 hydrogen ion through a NADH dependent ubiquinone oxidoreductase I resulting in NAD, hydrogen ion released into the periplasmic space and an ubiquinol. The 2 ubiquinol interact with oxygen and 8 hydrogen ion through a cytochrome bo terminal oxidase resulting in a 8 hydrogen ion transferred into the periplasmic space, 2 water returned into the cytoplasm and 2 ubiquinone, which stays in the inner membrane.

## References
PMID 6383359, PMID 8905232, PMID 9278503, PMID 2843510, PMID 16738553